De Novo Triacylglycerol Biosynthesis TG(22:0/i-18:0/i-20:0) (SMP0110047, PW111090)

Organism: Bos taurus
Category: Metabolite Pathway / Metabolic
Propagated by homology from SMP0036678

Description
A triglyceride (TG, triacylglycerol, TAG, or triacylglyceride) is an ester derived from glycerol and three fatty acids. Triglycerides are the main constituents of body fat in humans and other animals, as well as vegetable fat. They are also present in the blood to enable the bidirectional transference of adipose fat and blood glucose from the liver, and are a major component of human skin oils (Wikipedia). De novo biosynthesis of triglycerides is also known as the phosphatidic acid pathway, and it is mainly associated with the liver and adipose tissue. All membrane-localized enzymes are coloured dark green in the image. First, dihydroxyacetone phosphate (or glycerone phosphate) from glycolysis is used by the cytosolic enzyme glycerol-3-phosphate dehydrogenase [NAD(+)] to synthesize sn-glycerol 3-phosphate. Second, the mitochondrial outer membrane enzyme glycerol-3-phosphate acyltransferase esterifies an acyl-group to the sn-1 position of sn-glycerol 3-phosphate to form 1-acyl-sn-glycerol 3-phosphate (lysophosphatidic acid or LPA). The next three steps are localized to the endoplasmic reticulum membrane. The enzyme 1-acyl-sn-glycerol-3-phosphate acyltransferase converts LPA into phosphatidic acid (1,2-diacyl-sn-glycerol 3-phosphate) by esterifying an acyl-group to the sn-2 position of the glycerol backbone. Next, magnesium-dependent phosphatidate phosphatase catalyzes the conversion of phosphatidic acid into diacylglycerol. Last, the enzyme diacylglycerol O-acyltransferase synthesizes triacylglycerol from diacylglycerol and a fatty acyl-CoA.

Reactions and transport
1. NADH + Dihydroxyacetone phosphate + Hydrogen Ion => NAD + Glycerol 3-phosphate; catalysed by Glycerol-3-phosphate dehydrogenase [NAD(+)], cytoplasmic (GPD1)
2. Docosanoyl-CoA + Glycerol 3-phosphate => Coenzyme A + LPA(22:0/0:0); catalysed by Dihydroxyacetone phosphate acyltransferase (GNPAT)
3. Transport: LPA(22:0/0:0) [Mitochondrial Outer Membrane] => LPA(22:0/0:0) [Endoplasmic Reticulum Membrane]
4. Isooctadecanoyl-CoA + LPA(22:0/0:0) => Coenzyme A + PA(22:0/i-18:0); catalysed by 1-acyl-sn-glycerol-3-phosphate acyltransferase alpha (AGPAT1)
5. PA(22:0/i-18:0) + Water => DG(22:0/i-18:0/0:0) + Phosphate; catalysed by Lipin 1 (LPIN1)
6. DG(22:0/i-18:0/0:0) + Isoeicosanoyl-CoA => Coenzyme A + TG(22:0/i-18:0/i-20:0); catalysed by Diacylglycerol O-acyltransferase 1 (DGAT1)

Linked pathways
Glycolysis via Dihydroxyacetone phosphate

Proteins
Glycerol-3-phosphate dehydrogenase [NAD(+)], cytoplasmic (GPD1, Q5EA88); Dihydroxyacetone phosphate acyltransferase (GNPAT, A4IF87); Lipin 1 (LPIN1, E1BPE8); Diacylglycerol O-acyltransferase 1 (DGAT1, Q8MK44); 1-acyl-sn-glycerol-3-phosphate acyltransferase alpha (AGPAT1, Q95JH2)

Metabolites
Coenzyme A; DG(22:0/i-18:0/0:0); Dihydroxyacetone phosphate; Docosanoyl-CoA; Glycerol 3-phosphate; Hydrogen Ion; Isoeicosanoyl-CoA; Isooctadecanoyl-CoA; LPA(22:0/0:0); NAD; NADH; PA(22:0/i-18:0); Phosphate; TG(22:0/i-18:0/i-20:0); Water

References
PMID 8944226, PMID 16305752, PMID 11860120, PMID 19393038, PMID 11827942, PMID 12077321